One subsystem of AGORA 1.03 Odoribacter splanchnicus 1651/6, DSM 20712, a genome-scale metabolic model of Odoribacter splanchnicus 1651/6, DSM 20712: 6 reactions and 12 genes.

1. arabinose-5-phosphate isomerase, EC 5.3.1.13
   D-ribulose 5-phosphate(2-) ⇌ D-Arabinose 5-phosphate  (cytosol)
   Genes: 709991.5.peg.1774

2. L-arabinose isomerase, EC 5.3.1.4, 5.3.1.5
   L-arabinose ⇌ L-Ribulose  (cytosol)
   Genes: 709991.5.peg.35

3. L-ribulose-5-phosphate 3-epimerase
   L-Ribulose 5-phosphate ⇌ L-Xylulose 5-phosphate  (cytosol)
   Genes: 709991.5.peg.248

4. L-ribulose-phosphate 4-epimerase, EC 5.1.3.4
   L-Ribulose 5-phosphate ⇌ D-xylulose 5-phosphate(2-)  (cytosol)
   Genes: 709991.5.peg.34

5. UDPglucoseNAD+ oxidoreductase
   H2O + 2 NAD+ + UDPglucose ⇌ 3 H+ + 2 NADH + UDP-D-glucuronate  (cytosol)
   Genes: 709991.5.peg.2670 or 709991.5.peg.996 or 709991.5.peg.3215 or 709991.5.peg.3799 or 709991.5.peg.133 or 709991.5.peg.1489 or 709991.5.peg.1002

6. xylose isomerase, EC 5.3.1.5
   aldehydo-D-xylose ⇌ D-xylulose  (cytosol)
   Genes: 709991.5.peg.663

Genes: 709991.5.peg.1774, 709991.5.peg.35, 709991.5.peg.248, 709991.5.peg.34, 709991.5.peg.2670, 709991.5.peg.996, 709991.5.peg.3215, 709991.5.peg.3799, 709991.5.peg.133, 709991.5.peg.1489, 709991.5.peg.1002, 709991.5.peg.663

Subsystem: Pentose and glucuronate interconversions